blankName (saracardoso/Metabolic_Models): Beta oxidation of unsaturated fatty acids (n-9) (peroxisomal)
Organism: Homo sapiens
38 reactions and 9 genes.

reaction | equation | compartment | EC | gene rule | PMID
MAR03326 | hexacosenoyl-CoA + O2 => H2O2 + trans,cis-2,17-hexacosadienoyl-CoA | peroxisome | 1.3.3.6 | ACOX3 or ACOX1 | -
MAR03327 | H2O + trans,cis-2,17-hexacosadienoyl-CoA => 3(S)-hydroxy-hexacosenoyl-CoA | peroxisome | 4.2.1.17 | HADHA and EHHADH and ECI1 and ECI2 | -
MAR03328 | 3(S)-hydroxy-hexacosenoyl-CoA + NAD+ => 3-oxo-hexacosenoyl-CoA + H+ + NADH | peroxisome | 1.1.1.35, 1.1.1.211 | ACAA1 and EHHADH and HSD17B4 | -
MAR03329 | 3-oxo-hexacosenoyl-CoA + CoA => (15Z)-tetracosenoyl-CoA + acetyl-CoA | peroxisome | 2.3.1.16 | ACAA1 and MYO5B | -
MAR03330 | (15Z)-tetracosenoyl-CoA + O2 => H2O2 + trans,cis-2,15-tetracosadienoyl-CoA | peroxisome | 1.3.3.6 | ACOX3 or ACOX1 | -
MAR03331 | H2O + trans,cis-2,15-tetracosadienoyl-CoA => 3(S)-hydroxy-cis-15-tetracosaenoyl-CoA | peroxisome | 4.2.1.17 | HADHA and EHHADH and ECI1 and ECI2 | -
MAR03332 | 3(S)-hydroxy-cis-15-tetracosaenoyl-CoA + NAD+ => 3-oxo-cis-15-tetracosaenoyl-CoA + H+ + NADH | peroxisome | 1.1.1.35, 1.1.1.211 | ACAA1 and EHHADH and HSD17B4 | -
MAR03333 | 3-oxo-cis-15-tetracosaenoyl-CoA + CoA => (13Z)-docosenoyl-CoA + acetyl-CoA | peroxisome | 2.3.1.16 | ACAA1 and MYO5B | -
MAR03334 | (13Z)-docosenoyl-CoA + O2 => H2O2 + trans,cis-2,13-docosadienoyl-CoA | peroxisome | 1.3.3.6 | ACOX3 or ACOX1 | -
MAR03335 | H2O + trans,cis-2,13-docosadienoyl-CoA => 3(S)-hydroxy-13-cis-docosenoyl-CoA | peroxisome | 4.2.1.17 | HADHA and EHHADH and ECI1 and ECI2 | -
MAR03336 | 3(S)-hydroxy-13-cis-docosenoyl-CoA + NAD+ => 3-oxo-13cis-docosenoyl-CoA + H+ + NADH | peroxisome | 1.1.1.35, 1.1.1.211 | ACAA1 and EHHADH and HSD17B4 | -
MAR03337 | 3-oxo-13cis-docosenoyl-CoA + CoA => (11Z)-eicosenoyl-CoA + acetyl-CoA | peroxisome | 2.3.1.16 | ACAA1 and MYO5B | -
MAR03338 | (11Z)-eicosenoyl-CoA + O2 => H2O2 + trans,cis-2,11-eicosadienoyl-CoA | peroxisome | 1.3.3.6 | ACOX3 or ACOX1 | -
MAR03339 | H2O + trans,cis-2,11-eicosadienoyl-CoA => 3(S)-hydroxy-11-cis-eicosenoyl-CoA | peroxisome | 4.2.1.17 | HADHA and EHHADH and ECI1 and ECI2 | -
MAR03340 | 3(S)-hydroxy-11-cis-eicosenoyl-CoA + NAD+ => 3-oxo-11-cis-eicosenoyl-CoA + H+ + NADH | peroxisome | 1.1.1.35, 1.1.1.211 | ACAA1 and EHHADH and HSD17B4 | -
MAR03341 | 3-oxo-11-cis-eicosenoyl-CoA + CoA => acetyl-CoA + oleoyl-CoA | peroxisome | 2.3.1.16 | ACAA1 and MYO5B | -
MAR03342 | O2 + oleoyl-CoA => H2O2 + trans,cis-octadeca-2,9-dienoyl-CoA | peroxisome | 1.3.3.6 | ACOX3 or ACOX1 | -
MAR03343 | H2O + trans,cis-octadeca-2,9-dienoyl-CoA => (S)-3-hydroxyoleyleoyl-CoA | peroxisome | 4.2.1.17 | HADHA and EHHADH and ECI1 and ECI2 | -
MAR03344 | (S)-3-hydroxyoleyleoyl-CoA + NAD+ => 3-oxooleoyl-CoA + H+ + NADH | peroxisome | 1.1.1.35, 1.1.1.211 | ACAA1 and EHHADH and HSD17B4 | -
MAR03345 | 3-oxooleoyl-CoA + CoA => 7-hexadecenoyl-CoA + acetyl-CoA | peroxisome | 2.3.1.16 | ACAA1 and MYO5B | -
MAR03346 | 7-hexadecenoyl-CoA + O2 => H2O2 + trans,cis-hexadeca-2,7-dienoyl-CoA | peroxisome | 1.3.3.6 | ACOX3 or ACOX1 | 1047780, 8973539, 11135616
MAR03347 | H2O + trans,cis-hexadeca-2,7-dienoyl-CoA => (S)-3-hydroxy-7-hexadecenoyl-CoA | peroxisome | 4.2.1.17 | HADHA and EHHADH and ECI1 and ECI2 | 9920399, 10407780, 9568246, 7923814
MAR03348 | (S)-3-hydroxy-7-hexadecenoyl-CoA + NAD+ => 3-oxo-7-hexadecenoyl-CoA + H+ + NADH | peroxisome | 1.1.1.35, 1.1.1.211 | ACAA1 and EHHADH and HSD17B4 | 7923814, 8319713, 11427448, 9920399
MAR03349 | 3-oxo-7-hexadecenoyl-CoA + CoA => 5-tetradecenoyl-CoA + acetyl-CoA | peroxisome | 2.3.1.16 | ACAA1 and MYO5B | 7923814, 9920399, 9568246
MAR03350 | 5-tetradecenoyl-CoA + O2 => H2O2 + trans,cis-myristo-2,5-dienoyl-CoA | peroxisome | 1.3.3.6 | ACOX3 or ACOX1 | 1047780, 8973539, 11135616
MAR03351 | H2O + trans,cis-myristo-2,5-dienoyl-CoA => cis-(3S)-hydroxytetradec-5-enoyl-CoA | peroxisome | 4.2.1.17 | HADHA and EHHADH and ECI1 and ECI2 | 9568246, 7923814, 9920399, 10407780
MAR03352 | cis-(3S)-hydroxytetradec-5-enoyl-CoA + NAD+ => 3-oxomyrist-5-enoyl-CoA + H+ + NADH | peroxisome | 1.1.1.35, 1.1.1.211 | ACAA1 and EHHADH and HSD17B4 | 8319713, 11427448, 9920399, 7923814
MAR03353 | 3-oxomyrist-5-enoyl-CoA + CoA => (3Z)-dodecenoyl-CoA + acetyl-CoA | peroxisome | 2.3.1.16 | ACAA1 and MYO5B | 9920399, 9568246, 7923814
MAR03355 | (2E)-dodecenoyl-CoA <=> (3Z)-dodecenoyl-CoA | peroxisome | 5.3.3.8 | HADHA and EHHADH and ECI1 and ECI2 | 8486162
MAR03364 | O2 + palmitoleoyl-CoA => H2O2 + trans,cis-hexadeca-2,9-dienoyl-CoA | peroxisome | 1.3.3.6 | ACOX3 or ACOX1 | 1047780, 8973539, 11135616 Closed in the default model.
MAR03365 | H2O + trans,cis-hexadeca-2,9-dienoyl-CoA => (S)-3-hydroxypalmitoleoyl-CoA | peroxisome | 4.2.1.17 | HADHA and EHHADH and ECI1 and ECI2 | 9920399, 10407780, 9568246, 7923814
MAR03367 | (S)-3-hydroxypalmitoleoyl-CoA + NAD+ => 3-oxopalmitoleoyl-CoA + H+ + NADH | peroxisome | 1.1.1.35, 1.1.1.211 | ACAA1 and EHHADH and HSD17B4 | 7923814, 8319713, 11427448, 9920399
MAR03368 | 3-oxopalmitoleoyl-CoA + CoA => (7Z)-tetradecenoyl-CoA + acetyl-CoA | peroxisome | 2.3.1.16 | ACAA1 and MYO5B | 7923814, 9920399, 9568246
MAR03369 | (7Z)-tetradecenoyl-CoA + O2 => H2O2 + trans,cis-myristo-2,7-dienoyl-CoA | peroxisome | 1.3.3.6 | ACOX3 or ACOX1 | 1047780, 8973539, 11135616 Closed in the default model.
MAR03370 | H2O + trans,cis-myristo-2,7-dienoyl-CoA => cis-(3S)-hydroxytetradec-7-enoyl-CoA | peroxisome | 4.2.1.17 | HADHA and EHHADH and ECI1 and ECI2 | 9568246, 7923814, 9920399, 10407780
MAR03372 | cis-(3S)-hydroxytetradec-7-enoyl-CoA + NAD+ => 3-oxomyrist-7-enoyl-CoA + H+ + NADH | peroxisome | 1.1.1.35, 1.1.1.211 | ACAA1 and EHHADH and HSD17B4 | 8319713, 11427448, 9920399, 7923814
MAR03373 | 3-oxomyrist-7-enoyl-CoA + CoA => (5Z)-dodecenoyl-CoA + acetyl-CoA | peroxisome | 2.3.1.16 | ACAA1 and MYO5B | 9920399, 9568246, 7923814
MAR03375 | (2E)-dodecenoyl-CoA <=> (5Z)-dodecenoyl-CoA | peroxisome | 5.3.3.8 | HADHA and EHHADH and ECI1 and ECI2 | -